porphyrin and chlorophyll metabolism in an organism or community that the file does not name
Subsystem of Model Exported from COBRA Toolbox (emilpaulitz/PCM), a genome-scale metabolic model of an organism or community that the file does not name. It holds 61 reactions and 28 genes.

reaction | equation | compartment | EC | gene rule | PMID
coproporphyrinogen III oxidase d0 | O2, oxygen + 2 H+, proton + Coproporphyrinogen_III + 0.639149 prot_G00097 → 2 H2O, water + Protoporphyrinogen_IX + 2 CO2, carbon dioxide | chloroplast | 1.3.3.3 | ATSus_1_1G12360 | -
Mg-protoporphyrin IX magnesio-lyase d0 | H2O, water + Adenosine 5-triphosphate + Magnesium_cation + Protoporphyrin + 643.889 prot_G00155 + 357.426 prot_G01174 + 1190.72 prot_G01463 → Adenosine 5-diphosphate + Orthophosphate + 3 H+, proton + Magnesium_protoporphyrin | chloroplast | 6.6.1.1 | ATSus_1_1G17340 and ATSus_1_4G25800 and ATSus_1_5G21390 | -
Mg-protoporphyrin_IX_magnesio-lyase_d0 (reversible) | Adenosine 5-diphosphate + Orthophosphate + 3 H+, proton + Magnesium_protoporphyrin + 643.889 prot_G00155 + 357.426 prot_G01174 + 1190.72 prot_G01463 → H2O, water + Adenosine 5-triphosphate + Magnesium_cation + Protoporphyrin | chloroplast | 6.6.1.1 | ATSus_1_1G17340 and ATSus_1_4G25800 and ATSus_1_5G21390 | -
Mg-protoporphyrin IX magnesio-lyase d0 | H2O, water + Adenosine 5-triphosphate + Magnesium_cation + Protoporphyrin + 64.3889 prot_G00155 + 35.6454 prot_G01401 + 119.072 prot_G01463 → Adenosine 5-diphosphate + Orthophosphate + 3 H+, proton + Magnesium_protoporphyrin | chloroplast | 6.6.1.1 | ATSus_1_1G17340 and ATSus_1_5G21390 and ATSus_1_5G45070 | -
Mg-protoporphyrin_IX_magnesio-lyase_d0 (reversible) | Adenosine 5-diphosphate + Orthophosphate + 3 H+, proton + Magnesium_protoporphyrin + 643.889 prot_G00155 + 356.454 prot_G01401 + 1190.72 prot_G01463 → H2O, water + Adenosine 5-triphosphate + Magnesium_cation + Protoporphyrin | chloroplast | 6.6.1.1 | ATSus_1_1G17340 and ATSus_1_5G21390 and ATSus_1_5G45070 | -
Fe(II):oxygen oxidoreductase; (reversible) | 2 H2O, water + 4 Fe3+ + 0.364046 prot_Q9S756 → O2, oxygen + 4 H+, proton + 4 Fe2+ | chloroplast | 1.16.3.1 | At2g40300 | -
coproporphyrinogen III oxidase d0 | O2, oxygen + 2 H+, proton + Coproporphyrinogen_III + 0.604236 prot_G01012 → 2 H2O, water + Protoporphyrinogen_IX + 2 CO2, carbon dioxide | chloroplast | 1.3.3.3 | ATSus_1_4G13500 | -
Fe(II):oxygen oxidoreductase; (reversible) | 2 H2O, water + 4 Fe3+ + 0.355882 prot_Q9SRL5 → O2, oxygen + 4 H+, proton + 4 Fe2+ | chloroplast | 1.16.3.1 | At3g11050 | -
magnesium-protoporphyrin IX monomethyl ester (oxidative) cyclase | Nicotinamide adenine dinucleotide phosphate - reduced + O2, oxygen + H+, proton + Magnesium protoporphyrin monomethyl ester + 1.24699 prot_G00893 → H2O, water + Nicotinamide adenine dinucleotide phosphate + 13(1)-Hydroxy-magnesium-protoporphyrin IX 13-monomethyl ester | chloroplast | 1.14.13.81 | ATSus_1_3G52550 | -
Fe(II):oxygen oxidoreductase; (reversible) | 2 H2O, water + 4 Fe3+ + 0.361638 prot_Q9LYN2 → O2, oxygen + 4 H+, proton + 4 Fe2+ | chloroplast | 1.16.3.1 | At3g56090 | -
magnesium-protoporphyrin IX monomethyl ester (oxidative) cyclase | Nicotinamide adenine dinucleotide phosphate - reduced + O2, oxygen + H+, proton + 13(1)-Hydroxy-magnesium-protoporphyrin IX 13-monomethyl ester + 1.24699 prot_G00893 → 2 H2O, water + Nicotinamide adenine dinucleotide phosphate + 13(1)-Oxo-magnesium-protoporphyrin IX 13-monomethyl ester | chloroplast | 1.14.13.81 | ATSus_1_3G52550 | -
Fe(II):oxygen oxidoreductase; (reversible) | 2 H2O, water + 4 Fe3+ + 0.353373 prot_Q39101 → O2, oxygen + 4 H+, proton + 4 Fe2+ | chloroplast | 1.16.3.1 | At5g01600 | -
magnesium-protoporphyrin IX monomethyl ester (oxidative) cyclase | Nicotinamide adenine dinucleotide phosphate - reduced + O2, oxygen + 13(1)-Oxo-magnesium-protoporphyrin IX 13-monomethyl ester + 1.24699 prot_G00893 → 2 H2O, water + Nicotinamide adenine dinucleotide phosphate + Divinylprotochlorophyllide | chloroplast | 1.14.13.81 | ATSus_1_3G52550 | -
uroporphyrinogen I synthetase d0 | H2O, water + 4 Porphobilinogen + 37.9278 prot_G01557 → Hydroxymethylbilane + 4 Ammonia | chloroplast | 2.5.1.61 | ATSus_1_5G16930 | -
URO-synthase_d0 | Hydroxymethylbilane + 0.00887047 prot_G00469 → H2O, water + Uroporphyrinogen_III | chloroplast | 4.2.1.75 | ATSus_1_2G25840 | -
URO-synthase_d0 (reversible) | H2O, water + Uroporphyrinogen_III + 0.00887047 prot_G00469 → Hydroxymethylbilane | chloroplast | 4.2.1.75 | ATSus_1_2G25840 | -
uroporphyrinogen III decarboxylase d0 | 4 H+, proton + Uroporphyrinogen_III + 31.9444 prot_G00464 → Coproporphyrinogen_III + 4 CO2, carbon dioxide | chloroplast | 4.1.1.37 | ATSus_1_2G39450 | -
uroporphyrinogen III decarboxylase d0 | 4 H+, proton + Uroporphyrinogen_III + 33.8906 prot_G00837 → Coproporphyrinogen_III + 4 CO2, carbon dioxide | chloroplast | 4.1.1.37 | ATSus_1_3G24060 | -
chlorophyllide-a:NADP+ 7,8-oxidoreductase (reversible) | Nicotinamide adenine dinucleotide phosphate - reduced + 3 H+, proton + Divinylprotochlorophyllide + 173.099 prot_G01178 → Nicotinamide adenine dinucleotide phosphate + Divinyl chlorophyllide a | chloroplast | 1.3.1.33 | ATSus_1_4G34670 | -
chlorophyllide-a:NADP+ oxidoreductase | Nicotinamide adenine dinucleotide phosphate - reduced + Divinyl chlorophyllide a + 1.95861 prot_G01317 → Nicotinamide adenine dinucleotide phosphate + H+, proton + Chlorophyllide a | chloroplast | 1.3.1.75 | ATSus_1_5G26210 | -
chlorophyllide_b_reductase_d0 (reversible) | Nicotinamide adenine dinucleotide - reduced + H+, proton + Chlorophyllide_b + 0.00325351 prot_G01520 → 7(1)-Hydroxychlorophyllide_a + Nicotinamide adenine dinucleotide | chloroplast | 1.1.1.294 | ATSus_1_5G13700 | -
chlorophyllide b reductase d0 | 7(1)-Hydroxychlorophyllide_a + Nicotinamide adenine dinucleotide + 18.7002 prot_G01520 → Nicotinamide adenine dinucleotide - reduced + H+, proton + Chlorophyllide_b | chloroplast | 1.1.1.294 | ATSus_1_5G13700 | -
chlorophyllide_b_reductase_d0 (reversible) | Nicotinamide adenine dinucleotide phosphate - reduced + H+, proton + Chlorophyllide_b + 16.4383 prot_G01520 → Nicotinamide adenine dinucleotide phosphate + 7(1)-Hydroxychlorophyllide_a | chloroplast | 1.1.1.294 | ATSus_1_5G13700 | -
chlorophyllide b reductase d0 | Nicotinamide adenine dinucleotide phosphate + 7(1)-Hydroxychlorophyllide_a + 10.8714 prot_G01520 → Nicotinamide adenine dinucleotide phosphate - reduced + H+, proton + Chlorophyllide_b | chloroplast | 1.1.1.294 | ATSus_1_5G13700 | -
chlorophyll synthase | H+, proton + Chlorophyllide a + [PR010401] Phytyl_diphosphate + 0.00490092 prot_G00959 → Diphosphate, Pyrophosphate + [PR010401] Chlorophyll_a | chloroplast | 2.5.1.62 | ATSus_1_3G47620 | -
chlorophyll synthase (reversible) | Diphosphate, Pyrophosphate + [PR010401] Chlorophyll_a + 0.00490092 prot_G00959 → H+, proton + Chlorophyllide a + [PR010401] Phytyl_diphosphate | chloroplast | 2.5.1.62 | ATSus_1_3G47620 | -
chlorophyll synthase | 2 H+, proton + [PR010401] Phytyl_diphosphate + Chlorophyllide_b + 0.00490092 prot_G00959 → Diphosphate, Pyrophosphate + [PR010401] Chlorophyll_b | chloroplast | 2.5.1.62 | ATSus_1_3G47620 | -
chlorophyll synthase (reversible) | Diphosphate, Pyrophosphate + [PR010401] Chlorophyll_b + 0.00490092 prot_G00959 → 2 H+, proton + [PR010401] Phytyl_diphosphate + Chlorophyllide_b | chloroplast | 2.5.1.62 | ATSus_1_3G47620 | -
Fe(II):oxygen oxidoreductase; | O2, oxygen + 4 H+, proton + 4 Fe2+ + 2.0623 prot_Q9S756 → 2 H2O, water + 4 Fe3+ | chloroplast | 1.16.3.1 | At2g40300 | -
Fe(II):oxygen oxidoreductase; | O2, oxygen + 4 H+, proton + 4 Fe2+ + 2.01606 prot_Q9SRL5 → 2 H2O, water + 4 Fe3+ | chloroplast | 1.16.3.1 | At3g11050 | -
Fe(II):oxygen oxidoreductase; | O2, oxygen + 4 H+, proton + 4 Fe2+ + 2.04866 prot_Q9LYN2 → 2 H2O, water + 4 Fe3+ | chloroplast | 1.16.3.1 | At3g56090 | -
Fe(II):oxygen oxidoreductase; | O2, oxygen + 4 H+, proton + 4 Fe2+ + 2.00185 prot_Q39101 → 2 H2O, water + 4 Fe3+ | chloroplast | 1.16.3.1 | At5g01600 | -
protoheme ferro-lyase (protoporphyrin-forming) (reversible) | Heme + 2 H+, proton + 0.0271164 prot_O04921 → Protoporphyrin + Fe2+ | chloroplast | 4.98.1.1 | At2g30390 | -
protoheme ferro-lyase (protoporphyrin-forming) | Protoporphyrin + Fe2+ + 183.091 prot_O04921 → Heme + 2 H+, proton | chloroplast | 4.98.1.1 | At2g30390 | -
protoheme ferro-lyase (protoporphyrin-forming) (reversible) | Heme + 2 H+, proton + 0.02492 prot_P42043 → Protoporphyrin + Fe2+ | chloroplast | 4.98.1.1 | At5g26030 | -
protoheme ferro-lyase (protoporphyrin-forming) | Protoporphyrin + Fe2+ + 40.071 prot_P42043 → Heme + 2 H+, proton | chloroplast | 4.98.1.1 | At5g26030 | -
Chlorophyllide-a:NADP+ 7,8-oxidoreductase (reversible) | Nicotinamide adenine dinucleotide phosphate - reduced + H+, proton + Protochlorophyllide + 60.8468 prot_G01178 → Nicotinamide adenine dinucleotide phosphate + Chlorophyllide a | chloroplast | 1.3.1.33 | ATSus_1_4G34670 | -
Chlorophyllide-a:NADP+ 7,8-oxidoreductase | Nicotinamide adenine dinucleotide phosphate + Chlorophyllide a + 173.099 prot_G01178 → Nicotinamide adenine dinucleotide phosphate - reduced + H+, proton + Protochlorophyllide | chloroplast | 1.3.1.33 | ATSus_1_4G34670 | -
Chlorophyllide-a:NADP+ 7,8-oxidoreductase (reversible) | Nicotinamide adenine dinucleotide phosphate - reduced + H+, proton + Protochlorophyllide + 61.5135 prot_G01532 → Nicotinamide adenine dinucleotide phosphate + Chlorophyllide a | chloroplast | 1.3.1.33 | ATSus_1_5G52970 | -
Chlorophyllide-a:NADP+ 7,8-oxidoreductase | Nicotinamide adenine dinucleotide phosphate + Chlorophyllide a + 174.995 prot_G01532 → Nicotinamide adenine dinucleotide phosphate - reduced + H+, proton + Protochlorophyllide | chloroplast | 1.3.1.33 | ATSus_1_5G52970 | -
L-glutamate-semialdehyde: NADP+ oxidoreductase(L-glutamyl-tRNA(Glu)-forming) | Nicotinamide adenine dinucleotide phosphate - reduced + H+, proton + L-Glutamyl-tRNA(Glu) + 0.447505 prot_standard → Nicotinamide adenine dinucleotide phosphate + S-4-Amino-5-oxopentanoate + tRNA(Glu) | chloroplast | 1.2.1.70 | - | -
(S)-4-Amino-5-oxopentanoate 4,5-aminomutase | S-4-Amino-5-oxopentanoate + 12.1819 prot_G00809 → 5-Aminolevulinate | chloroplast | 5.4.3.8 | ATSus_1_3G44710 | -
porphobilinogen synthase | 2 5-Aminolevulinate + 0.671394 prot_G00393 → 2 H2O, water + H+, proton + Porphobilinogen | chloroplast | 4.2.1.24 | ATSus_1_1G61920 | -
chlorophyllide-a:NADP+ oxidoreductase (reversible) | Nicotinamide adenine dinucleotide phosphate + H+, proton + Chlorophyllide a + 3.00781 prot_G01317 → Nicotinamide adenine dinucleotide phosphate - reduced + Divinyl chlorophyllide a | chloroplast | 1.3.1.75 | ATSus_1_5G26210 | -
chlorophyllide-a:NADP+ 7,8-oxidoreductase | Nicotinamide adenine dinucleotide phosphate + Divinyl chlorophyllide a + 173.099 prot_G01178 → Nicotinamide adenine dinucleotide phosphate - reduced + 3 H+, proton + Divinylprotochlorophyllide | chloroplast | 1.3.1.33 | ATSus_1_4G34670 | -
chlorophyllide-a:NADP+ 7,8-oxidoreductase (reversible) | Nicotinamide adenine dinucleotide phosphate - reduced + 3 H+, proton + Divinylprotochlorophyllide + 174.995 prot_G01532 → Nicotinamide adenine dinucleotide phosphate + Divinyl chlorophyllide a | chloroplast | 1.3.1.33 | ATSus_1_5G52970 | -
chlorophyllide-a:NADP+ 7,8-oxidoreductase | Nicotinamide adenine dinucleotide phosphate + Divinyl chlorophyllide a + 174.995 prot_G01532 → Nicotinamide adenine dinucleotide phosphate - reduced + 3 H+, proton + Divinylprotochlorophyllide | chloroplast | 1.3.1.33 | ATSus_1_5G52970 | -
chlorophyllide-a:NADP+ oxidoreductase | Nicotinamide adenine dinucleotide phosphate - reduced + H+, proton + Divinylprotochlorophyllide + 1.95861 prot_G01317 → Nicotinamide adenine dinucleotide phosphate + Protochlorophyllide | chloroplast | 1.3.1.75 | ATSus_1_5G26210 | -
chlorophyllide-a,NADPH:oxygen 7(1)-oxidoreductase (hydroxylating) | Nicotinamide adenine dinucleotide phosphate - reduced + O2, oxygen + H+, proton + Chlorophyllide a + 1.51618 prot_G00304 → H2O, water + Nicotinamide adenine dinucleotide phosphate + 7(1)-Hydroxychlorophyllide_a | chloroplast | 1.14.13.122 | ATSus_1_1G42650 | -
7(1)-hydroxychlorophyllide-a,NADPH:oxygen 7(1)-oxidoreductase | Nicotinamide adenine dinucleotide phosphate - reduced + O2, oxygen + H+, proton + 7(1)-Hydroxychlorophyllide_a + 1.51618 prot_G00304 → 2 H2O, water + Nicotinamide adenine dinucleotide phosphate + Chlorophyllide_b | chloroplast | 1.14.13.122 | ATSus_1_1G42650 | -
chlorophyllide-a oxygenase | 2 Nicotinamide adenine dinucleotide phosphate - reduced + 2 O2, oxygen + 2 H+, proton + Chlorophyllide a + 1.51618 prot_G00304 → 3 H2O, water + 2 Nicotinamide adenine dinucleotide phosphate + Chlorophyllide_b | chloroplast | 1.14.13.122 | ATSus_1_1G42650 | -
(S)-4-Amino-5-oxopentanoate 4,5-aminomutase | S-4-Amino-5-oxopentanoate + 12.217 prot_G01304 → 5-Aminolevulinate | chloroplast | 5.4.3.8 | ATSus_1_5G62050 | -
L-glutamate-semialdehyde: NADP+ oxidoreductase(L-glutamyl-tRNA(Glu)-forming) (reversible) | Nicotinamide adenine dinucleotide phosphate + S-4-Amino-5-oxopentanoate + tRNA(Glu) + 0.447505 prot_standard → Nicotinamide adenine dinucleotide phosphate - reduced + H+, proton + L-Glutamyl-tRNA(Glu) | chloroplast | 1.2.1.70 | - | -
glutamate-tRNA synthetase | Adenosine 5-triphosphate + Glutamate + tRNA(Glu) + 0.447505 prot_standard → Adenosine 5-monophosphate + Diphosphate, Pyrophosphate + L-Glutamyl-tRNA(Glu) | chloroplast | 6.1.1.17 | - | -
chlorophyllide_b_reductase_d0 (reversible) | Nicotinamide adenine dinucleotide - reduced + [PR010401] Chlorophyll_b + 0.00325351 prot_G01520 → 7(1)-Hydroxychlorophyll_a + Nicotinamide adenine dinucleotide | chloroplast | 1.1.1.294 | ATSus_1_5G13700 | -
chlorophyllide b reductase d0 | 7(1)-Hydroxychlorophyll_a + Nicotinamide adenine dinucleotide + 18.7002 prot_G01520 → Nicotinamide adenine dinucleotide - reduced + [PR010401] Chlorophyll_b | chloroplast | 1.1.1.294 | ATSus_1_5G13700 | -
chlorophyllide_b_reductase_d0 (reversible) | Nicotinamide adenine dinucleotide phosphate - reduced + [PR010401] Chlorophyll_b + 16.4383 prot_G01520 → Nicotinamide adenine dinucleotide phosphate + 7(1)-Hydroxychlorophyll_a | chloroplast | 1.1.1.294 | ATSus_1_5G13700 | -
chlorophyllide b reductase d0 | Nicotinamide adenine dinucleotide phosphate + 7(1)-Hydroxychlorophyll_a + 10.8714 prot_G01520 → Nicotinamide adenine dinucleotide phosphate - reduced + [PR010401] Chlorophyll_b | chloroplast | 1.1.1.294 | ATSus_1_5G13700 | -
protoporphyrinogen-IX:oxygen oxidoreductase | 3 O2, oxygen + Protoporphyrinogen_IX + 2.22292 prot_G01185 → 3 Hydrogen peroxide + Protoporphyrin | chloroplast | 1.3.3.4 | ATSus_1_4G11900 | -
S-adenosyl-L-methionine:magnesium-protoporphyrin-IX O-methyltransferase | Magnesium_protoporphyrin + S-Adenosylmethionine + 55.8611 prot_G01205 → Magnesium protoporphyrin monomethyl ester + Adenosylhomocysteine | chloroplast | 2.1.1.11 | ATSus_1_4G32180 | -
S-adenosyl-L-methionine:magnesium-protoporphyrin-IX O-methyltransferase (reversible) | Magnesium protoporphyrin monomethyl ester + Adenosylhomocysteine + 55.8611 prot_G01205 → Magnesium_protoporphyrin + S-Adenosylmethionine | chloroplast | 2.1.1.11 | ATSus_1_4G32180 | -